# Pyruvate metabolism - Acinetobacter sp. AS23
KEGG pathway aasz00620
Organism: Acinetobacter sp. AS23 (Prokaryotes > Bacteria > other Gammaproteobacteria > Acinetobacter)
Genes are placed on KEGG's reference pathway by orthology. The organism may not use every step.
Only part of this genome's gene assignments is listed here.
Class: Metabolism > Carbohydrate metabolism

Pyruvate oxidation, pyruvate => acetyl-CoA (module M00307, complete in this genome):
(1) Pyruvate + Thiamin diphosphate => 2-(alpha-Hydroxyethyl)thiamine diphosphate. Pyruvate + Thiamin diphosphate <=> 2-(alpha-Hydroxyethyl)thiamine diphosphate + CO2 (R00014, EC 1.2.4.1). Catalysed by pyruvate dehydrogenase E1 component: aceE (K6I41_00765).
(2) 2-(alpha-Hydroxyethyl)thiamine diphosphate + Enzyme N6-(lipoyl)lysine <=> [Dihydrolipoyllysine-residue acetyltransferase] S-acetyldihydrolipoyllysine + Thiamin diphosphate (R03270, EC 1.2.4.1). Catalysed by pyruvate dehydrogenase E1 component: aceE.
(3) [Dihydrolipoyllysine-residue acetyltransferase] S-acetyldihydrolipoyllysine <=> Acetyl-CoA + Enzyme N6-(dihydrolipoyl)lysine. Acetyl-CoA + Enzyme N6-(dihydrolipoyl)lysine <=> CoA + [Dihydrolipoyllysine-residue acetyltransferase] S-acetyldihydrolipoyllysine (R02569, EC 2.3.1.12). Catalysed by pyruvate dehydrogenase E2 component (dihydrolipoyllysine-residue acetyltransferase): K6I41_09725.
Alternative to steps 1-3: Pyruvate => Acetyl-CoA. Pyruvate + CoA + NAD+ <=> Acetyl-CoA + CO2 + NADH + H+ (R00209, EC 1.2.1.104). Catalysed by pyruvate dehydrogenase E1 component: aceE; dihydrolipoyl dehydrogenase: K6I41_02670; pyruvate dehydrogenase E2 component (dihydrolipoyllysine-residue acetyltransferase): K6I41_09725.
(4) Enzyme N6-(dihydrolipoyl)lysine <=> Enzyme N6-(lipoyl)lysine. Enzyme N6-(dihydrolipoyl)lysine + NAD+ <=> Enzyme N6-(lipoyl)lysine + NADH + H+ (R07618, EC 1.8.1.4). Catalysed by dihydrolipoyl dehydrogenase: K6I41_02670.

Phosphate acetyltransferase-acetate kinase pathway, acetyl-CoA => acetate (module M00579, complete in this genome):
(1) Acetyl-CoA <=> Acetyl phosphate. Acetyl-CoA + Orthophosphate <=> CoA + Acetyl phosphate (R00230, EC 2.3.1.8). Catalysed by phosphate acetyltransferase: pta (K6I41_16535).
(2) Acetyl phosphate <=> Acetate. ATP + Acetate <=> ADP + Acetyl phosphate (R00315, EC 2.7.2.1). Catalysed by acetate kinase: K6I41_16530.

Further reactions:
Phosphoenolpyruvate => Oxaloacetate. Orthophosphate + Oxaloacetate <=> H2O + Phosphoenolpyruvate + CO2 (R00345, EC 4.1.1.31). Catalysed by phosphoenolpyruvate carboxylase: ppc (K6I41_00150).
Acetyl-CoA => Malonyl-CoA. ATP + Acetyl-CoA + HCO3- <=> ADP + Orthophosphate + Malonyl-CoA (R00742, EC 6.4.1.2). Catalysed by acetyl-CoA carboxylase, biotin carboxylase subunit: accC (K6I41_07180); acetyl-CoA carboxylase carboxyl transferase subunit beta: accD (K6I41_03000); acetyl-CoA carboxylase biotin carboxyl carrier protein: K6I41_07185.
Acetyl-CoA => alpha-Isopropylmalate. alpha-Isopropylmalate + CoA <=> Acetyl-CoA + 3-Methyl-2-oxobutanoic acid + H2O (R01213, EC 2.3.3.13). Catalysed by 2-isopropylmalate synthase: leuA (K6I41_16580).
Pyruvate <=> (R)-Lactate. (R)-Lactate + Quinone <=> Pyruvate + Hydroquinone (R11591, EC 1.1.5.12). Catalysed by D-lactate dehydrogenase (quinone): dld (K6I41_18570).
(R)-Lactate <=> Pyruvate. (R)-Lactate + NAD+ <=> Pyruvate + NADH + H+ (R00704, EC 1.1.1.28). Catalysed by D-lactate dehydrogenase (quinone): dld.
(S)-Malate <=> Fumarate. (S)-Malate <=> Fumarate + H2O (R01082, EC 4.2.1.2). Catalysed by fumarate hydratase, class II: fumC (K6I41_07345).
(S)-Lactate => Pyruvate. (S)-Lactate + 2 Ferricytochrome c <=> Pyruvate + 2 Ferrocytochrome c + 2 H+ (R00196, EC 1.1.2.3). Catalysed by L-lactate dehydrogenase (cytochrome): lldD (K6I41_18575).
Ethanol <=> Acetaldehyde. Ethanol + NADP+ <=> Acetaldehyde + NADPH + H+ (R00746, EC 1.1.1.2). Catalysed by alcohol/geraniol dehydrogenase (NADP+): K6I41_00225.
Acetaldehyde <=> Acetate. Acetaldehyde + NADP+ + H2O <=> Acetate + NADPH + H+ (R00711, EC 1.2.1.-). Catalysed by aldehyde dehydrogenase: K6I41_06775.
(R)-S-Lactoylglutathione => (R)-Lactate. (R)-S-Lactoylglutathione + H2O <=> Glutathione + (R)-Lactate (R01736, EC 3.1.2.6). Catalysed by hydroxyacylglutathione hydrolase: gloB (K6I41_06315).
(R)-S-Lactoylglutathione <=> Methylglyoxal. (R)-S-Lactoylglutathione <=> Glutathione + Methylglyoxal (R02530, EC 4.4.1.5). Catalysed by lactoylglutathione lyase: gloA (K6I41_05180).

Modules complete in this genome:
Phosphate acetyltransferase-acetate kinase pathway, acetyl-CoA => acetate (M00579)
Pyruvate oxidation, pyruvate => acetyl-CoA (M00307)
